# Fatty acid biosynthesis - Treponema pallidum subsp. pallidum Mexico A
KEGG pathway tpo00061
Organism: Treponema pallidum subsp. pallidum Mexico A (Prokaryotes > Bacteria > Spirochaetota > Treponema)
Projected from a reference pathway through KEGG orthologs, so not all of it need apply to this organism.
Class: Metabolism > Lipid metabolism

## Reactions
* Hexadecanoic acid => Palmitoyl-CoA. ATP + Hexadecanoic acid + CoA <=> AMP + Palmitoyl-CoA + Diphosphate (R01280, EC 6.2.1.3). Catalysed by long-chain-fatty-acid---CoA ligase: fadD1 (TPAMA_0145).
* Long-chain fatty acid => Long-chain acyl-CoA. ATP + Long-chain fatty acid + CoA <=> AMP + Diphosphate + Long-chain acyl-CoA (R00390, EC 6.2.1.3). Catalysed by long-chain-fatty-acid---CoA ligase: fadD1.

## Other genes on the map
* acpP (TPAMA_0808): acyl carrier protein [K02078]

## Modules complete in this genome
* beta-Oxidation, acyl-CoA synthesis (M00086)
